diacylglycerol and triacylglycerol biosynthesis in Isoalcanivorax pacificus
Subsystem of Alcanivorax-pacificus (paromita98/RECONSTRUCTION-OF-GENOME-SCALE-METABOLIC-MODEL), a genome-scale metabolic model of Isoalcanivorax pacificus. It holds 55 reactions and 3 genes.

1. 3-sn-phosphatidate phosphohydrolase, EC 3.1.3.4
   H2O + Sphinganine 1-phosphate => Phosphate + Sphinganine  (cytosol)

2. 3-sn-phosphatidate phosphohydrolase, EC 3.1.3.4
   H2O + Sphingosine 1-phosphate => Phosphate + H+ + Sphingoid  (cytosol)

3. 3-sn-phosphatidate phosphohydrolase, EC 3.1.3.4
   H2O + Ceramide phosphate => Phosphate + H+ + Ceramide  (cytosol)

4. 1-Alkyl-2-acyl-sn-glycero-3-phosphate phosphohydrolase, EC 3.1.3.4
   H2O + 2-Acyl-1-alkyl-sn-glycero-3-phosphate => Phosphate + H+ + 1-Alkyl-2-acylglycerol  (cytosol)

5. phosphatidate phosphatase, EC 3.1.3.4
   H2O + (2R)-2,3-bis(hexadecanoyloxy)propyl phosphate => Phosphate + (2S)-3-hydroxypropane-1,2-diyl dihexadecanoate  (cytosol)

6. 1,2-Diacyl-sn-glycerol 3-phosphate phosphohydrolase, EC 3.1.3.4
   H2O + 1,2-diacyl-sn-glycerol 3-phosphate => Phosphate + H+ + 1,2-Diacyl-sn-glycerol  (cytosol)

7. acyl-CoA:1,2-diacyl-sn-glycerol O-acyltransferase, EC 2.3.1.20, 2.3.1.124
   Acyl-CoA + 1,2-Diacyl-sn-glycerol => H+ + CoA + Triglyceride  (cytosol)
   Genes: NZ_CP004387_1_4122926_4124281

8. Phospholipid:1,2-diacyl-sn-glycerol O-acyltransferase, EC 2.3.1.158
   1,2-Diacyl-sn-glycerol + Phospholipid <=> Triglyceride + Lysophospholipid  (cytosol)

9. Acyl-CoA:2-acyl-sn-glycerol-3-phosphate O-acyltransferase, EC 2.3.1.51
   Acyl-CoA + 2-Acyl-sn-glycerol 3-phosphate => H+ + CoA + 1,2-diacyl-sn-glycerol 3-phosphate  (cytosol)
   Genes: NZ_CP004387_1_8417_7716

10. Acyl-CoA:sn-glycerol-3-phosphate 2-O-acyltransferase, EC 2.3.1.15
   Glycerol-3-phosphate + Acyl-CoA => CoA + 2-Acyl-sn-glycerol 3-phosphate  (cytosol)
   Genes: NZ_CP004387_1_2777676_2780045

11. 1-tetradecanoyl-sn-glycerol 3-phosphate O-acyltransferase (n-C12:0), EC 2.3.1.51
   H+ + Dodecanoyl-ACP + 1-dodecanoyl-sn-glycerol 3-phosphate => ACP + 1,2-didodecanoyl-sn-glycerol 3-phosphate  (cytosol)
   Genes: NZ_CP004387_1_8417_7716

12. 1-tetradecanoyl-sn-glycerol 3-phosphate O-acyltransferase (n-C14:0), EC 2.3.1.51
   H+ + Myristoyl-ACP + 1-tetradecanoyl-sn-glycerol 3-phosphate <=> ACP + 1,2-ditetradecanoyl-sn-glycerol 3-phosphate  (cytosol)
   Genes: NZ_CP004387_1_8417_7716

13. glycerol-3-phosphate acyltransferase (C14:0), EC 2.3.1.15
   Glycerol-3-phosphate + Myristoyl-ACP <=> ACP + 1-tetradecanoyl-sn-glycerol 3-phosphate  (cytosol)
   Genes: NZ_CP004387_1_2777676_2780045

14. myristoyl-1-acylglycerol-3-phosphate O-acyltransferase, EC 2.3.1.51
   H+ + Myristoyl-CoA + 1-tetradecanoyl-sn-glycerol 3-phosphate => CoA + 1,2-ditetradecanoyl-sn-glycerol 3-phosphate  (cytosol)
   Genes: NZ_CP004387_1_8417_7716

15. Phosphatidate phosphatase (n-C14:0), EC 3.1.3.4
   H2O + 1,2-ditetradecanoyl-sn-glycerol 3-phosphate => Phosphate + H+ + 1,2-Diacyl-sn-glycerol ditetradecanoyl  (cytosol)

16. Phosphatidate phosphatase (n-C12:0), EC 3.1.3.4
   H2O + 1,2-didodecanoyl-sn-glycerol 3-phosphate => Phosphate + H+ + 1,2-Diacyl-sn-glycerol didodecanoyl  (cytosol)

17. 1-tetradec-7-enoyl-sn-glycerol 3-phosphate O-acyltransferase (n-C14:1), EC 2.3.1.51
   Tetradecenoyl-ACP + 1-tetradec-7-enoyl-sn-glycerol 3-phosphate => ACP + 1,2-ditetradec-7-enoyl-sn-glycerol 3-phosphate  (cytosol)
   Genes: NZ_CP004387_1_8417_7716

18. Phosphatidate phosphatase (n-C14:1), EC 3.1.3.4
   H2O + 1,2-ditetradec-7-enoyl-sn-glycerol 3-phosphate => Phosphate + H+ + 1,2-Diacyl-sn-glycerol ditetradec-7-enoyl  (cytosol)

19. 1-hexadecanoyl-sn-glycerol 3-phosphate O-acyltransferase (n-C16:0), EC 2.3.1.51
   Palmitoyl-ACP + 1-hexadecanoyl-sn-glycerol 3-phosphate => ACP + 1,2-dihexadecanoyl-sn-glycerol 3-phosphate  (cytosol)
   Genes: NZ_CP004387_1_8417_7716

20. Phosphatidate phosphatase (n-C16:0), EC 3.1.3.4
   H2O + 1,2-dihexadecanoyl-sn-glycerol 3-phosphate => Phosphate + H+ + 1,2-Diacyl-sn-glycerol dihexadecanoyl  (cytosol)

21. 1-hexadec-7-enoyl-sn-glycerol 3-phosphate O-acyltransferase (n-C16:1), EC 2.3.1.51
   Hexadecenoyl-ACP + 1-hexadec-9-enoyl-sn-glycerol 3-phosphate => ACP + 1,2-dihexadec-9-enoyl-sn-glycerol 3-phosphate  (cytosol)
   Genes: NZ_CP004387_1_8417_7716

22. Phosphatidate phosphatase (n-C16:1), EC 3.1.3.4
   H2O + 1,2-dihexadec-9-enoyl-sn-glycerol 3-phosphate => Phosphate + H+ + 1,2-Diacyl-sn-glycerol dihexadec-9-enoyl  (cytosol)

23. 1-octadecanoyl-sn-glycerol 3-phosphate O-acyltransferase (n-C18:0), EC 2.3.1.51
   H+ + Octadecanoyl-ACP + 1-octadecanoyl-sn-glycerol 3-phosphate => ACP + 1,2-dioctadecanoyl-sn-glycerol 3-phosphate  (cytosol)
   Genes: NZ_CP004387_1_8417_7716

24. Phosphatidate phosphatase (n-C18:0), EC 3.1.3.4
   H2O + 1,2-dioctadecanoyl-sn-glycerol 3-phosphate => Phosphate + H+ + 1,2-Diacyl-sn-glycerol dioctadecanoyl  (cytosol)

25. 1-octadec-7-enoyl-sn-glycerol 3-phosphate O-acyltransferase (n-C18:1), EC 2.3.1.51
   Octadecenoyl-ACP + 1-octadec-11-enoyl-sn-glycerol 3-phosphate => ACP + 1,2-dioctadec-11-enoyl-sn-glycerol 3-phosphate  (cytosol)
   Genes: NZ_CP004387_1_8417_7716

26. Phosphatidate phosphatase (n-C18:1), EC 3.1.3.4
   H2O + 1,2-dioctadec-11-enoyl-sn-glycerol 3-phosphate => Phosphate + H+ + 1,2-Diacyl-sn-glycerol dioctadec-11-enoyl  (cytosol)

27. glycerol-3-phosphate acyltransferase (C12:0), EC 2.3.1.15
   Glycerol-3-phosphate + Dodecanoyl-ACP => ACP + 1-dodecanoyl-sn-glycerol 3-phosphate  (cytosol)
   Genes: NZ_CP004387_1_2777676_2780045

28. glycerol-3-phosphate acyltransferase (C14:1), EC 2.3.1.15
   H+ + Glycerol-3-phosphate + Tetradecenoyl-ACP => ACP + 1-tetradec-7-enoyl-sn-glycerol 3-phosphate  (cytosol)
   Genes: NZ_CP004387_1_2777676_2780045

29. glycerol-3-phosphate acyltransferase (C16:0), EC 2.3.1.15
   H+ + Glycerol-3-phosphate + Palmitoyl-ACP => ACP + 1-hexadecanoyl-sn-glycerol 3-phosphate  (cytosol)
   Genes: NZ_CP004387_1_2777676_2780045

30. glycerol-3-phosphate: acyl-coa acyltransferase (16:0), EC 2.3.1.15
   CoA + 1-hexadecanoyl-sn-glycerol 3-phosphate => H+ + Glycerol-3-phosphate + Palmitoyl-CoA  (cytosol)
   Genes: NZ_CP004387_1_2777676_2780045

31. glycerol-3-phosphate acyltransferase (C16:1), EC 2.3.1.15
   H+ + Glycerol-3-phosphate + Hexadecenoyl-ACP => ACP + 1-hexadec-9-enoyl-sn-glycerol 3-phosphate  (cytosol)
   Genes: NZ_CP004387_1_2777676_2780045

32. glycerol-3-phosphate acyltransferase (C18:0), EC 2.3.1.15
   Glycerol-3-phosphate + Octadecanoyl-ACP => ACP + 1-octadecanoyl-sn-glycerol 3-phosphate  (cytosol)
   Genes: NZ_CP004387_1_2777676_2780045

33. stearoyl-1-acylglycerol-3-phosphate O-acyltransferase, EC 2.3.1.51
   H+ + strcoa + 1-octadecanoyl-sn-glycerol 3-phosphate => CoA + 1,2-dioctadecanoyl-sn-glycerol 3-phosphate  (cytosol)
   Genes: NZ_CP004387_1_8417_7716

34. glycerol-3-phosphate acyltransferase (C18:1), EC 2.3.1.15
   H+ + Glycerol-3-phosphate + Octadecenoyl-ACP => ACP + 1-octadec-11-enoyl-sn-glycerol 3-phosphate  (cytosol)
   Genes: NZ_CP004387_1_2777676_2780045

35. myristoyl-glycerol-3-phosphate O-acyltransferase, EC 2.3.1.15
   Glycerol-3-phosphate + Myristoyl-CoA => CoA + 1-tetradecanoyl-sn-glycerol 3-phosphate  (cytosol)
   Genes: NZ_CP004387_1_2777676_2780045

36. acyl-CoA:sn-glycerol-3-phosphate 1-O-acyltransferase, EC 2.3.1.15
   Glycerol-3-phosphate + strcoa => CoA + 1-octadecanoyl-sn-glycerol 3-phosphate  (cytosol)
   Genes: NZ_CP004387_1_2777676_2780045

37. isoheptadecanoyl-glycerol-3-phosphate O-acyltransferase, EC 2.3.1.15
   Glycerol-3-phosphate + fa11coa => CoA + 1-isoheptadecanoyl-sn-glycerol 3-phosphate  (cytosol)
   Genes: NZ_CP004387_1_2777676_2780045

38. isoheptadecanoyl-1-acylglycerol-3-phosphate O-acyltransferase, EC 2.3.1.51
   fa11coa + 1-isoheptadecanoyl-sn-glycerol 3-phosphate => H+ + CoA + 1,2-diisoheptadecanoyl-sn-glycerol 3-phosphate  (cytosol)
   Genes: NZ_CP004387_1_8417_7716

39. isoheptadecanoyl-phosphatidic acid phosphatase, EC 3.1.3.4
   H2O + 1,2-diisoheptadecanoyl-sn-glycerol 3-phosphate => Phosphate + H+ + 1,2-Diisoheptadecanoyl-sn-glycerol  (cytosol)

40. anteisoheptadecanoyl-glycerol-3-phosphate O-acyltransferase, EC 2.3.1.15
   Glycerol-3-phosphate + fa12coa => CoA + 1-anteisoheptadecanoyl-sn-glycerol 3-phosphate  (cytosol)
   Genes: NZ_CP004387_1_2777676_2780045

41. anteisoheptadecanoyl-1-acylglycerol-3-phosphate O-acyltransferase, EC 2.3.1.51
   fa12coa + 1-anteisoheptadecanoyl-sn-glycerol 3-phosphate => H+ + CoA + 1,2-dianteisoheptadecanoyl-sn-glycerol 3-phosphate  (cytosol)
   Genes: NZ_CP004387_1_8417_7716

42. anteisoheptadecanoyl-phosphatidic acid phosphatase, EC 3.1.3.4
   H2O + 1,2-dianteisoheptadecanoyl-sn-glycerol 3-phosphate => Phosphate + H+ + 1,2-Dianteisoheptadecanoyl-sn-glycerol  (cytosol)

43. isotetradecanoyl-glycerol-3-phosphate O-acyltransferase, EC 2.3.1.15
   Glycerol-3-phosphate + fa1coa => CoA + 1-isotetradecanoyl-sn-glycerol 3-phosphate  (cytosol)
   Genes: NZ_CP004387_1_2777676_2780045

44. isotetradecanoyl-1-acylglycerol-3-phosphate O-acyltransferase, EC 2.3.1.51
   fa1coa + 1-isotetradecanoyl-sn-glycerol 3-phosphate => H+ + CoA + 1,2-diisotetradecanoyl-sn-glycerol 3-phosphate  (cytosol)
   Genes: NZ_CP004387_1_8417_7716

45. isotetradecanoyl-phosphatidic acid phosphatase, EC 3.1.3.4
   H2O + 1,2-diisotetradecanoyl-sn-glycerol 3-phosphate => Phosphate + H+ + 1,2-Diisotetradecanoyl-sn-glycerol  (cytosol)

46. isopentadecanoyl-glycerol-3-phosphate O-acyltransferase, EC 2.3.1.15
   Glycerol-3-phosphate + fa3coa => CoA + 1-isopentadecanoyl-sn-glycerol 3-phosphate  (cytosol)
   Genes: NZ_CP004387_1_2777676_2780045

47. isopentadecanoyl-1-acylglycerol-3-phosphate O-acyltransferase, EC 2.3.1.51
   fa3coa + 1-isopentadecanoyl-sn-glycerol 3-phosphate => H+ + CoA + 1,2-diisopentadecanoyl-sn-glycerol 3-phosphate  (cytosol)
   Genes: NZ_CP004387_1_8417_7716

48. isopentadecanoyl-phosphatidic acid phosphatase, EC 3.1.3.4
   H2O + 1,2-diisopentadecanoyl-sn-glycerol 3-phosphate => Phosphate + H+ + 1,2-Diisopentadecanoyl-sn-glycerol  (cytosol)

49. anteisopentadecanoyl-glycerol-3-phosphate O-acyltransferase, EC 2.3.1.15
   Glycerol-3-phosphate + fa4coa => CoA + 1-anteisopentadecanoyl-sn-glycerol 3-phosphate  (cytosol)
   Genes: NZ_CP004387_1_2777676_2780045

50. anteisopentadecanoyl-1-acylglycerol-3-phosphate O-acyltransferase, EC 2.3.1.51
   fa4coa + 1-anteisopentadecanoyl-sn-glycerol 3-phosphate => H+ + CoA + 1,2-dianteisopentadecanoyl-sn-glycerol 3-phosphate  (cytosol)
   Genes: NZ_CP004387_1_8417_7716

51. anteisopentadecanoyl-phosphatidic acid phosphatase, EC 3.1.3.4
   H2O + 1,2-dianteisopentadecanoyl-sn-glycerol 3-phosphate => Phosphate + H+ + 1,2-Dianteisopentadecanoyl-sn-glycerol  (cytosol)

52. isohexadecanoyl-glycerol-3-phosphate O-acyltransferase, EC 2.3.1.15
   Glycerol-3-phosphate + fa6coa => CoA + 1-isohexadecanoyl-sn-glycerol 3-phosphate  (cytosol)
   Genes: NZ_CP004387_1_2777676_2780045

53. isohexadecanoyl-1-acylglycerol-3-phosphate O-acyltransferase, EC 2.3.1.51
   fa6coa + 1-isohexadecanoyl-sn-glycerol 3-phosphate => H+ + CoA + 1,2-diisohexadecanoyl-sn-glycerol 3-phosphate  (cytosol)
   Genes: NZ_CP004387_1_8417_7716

54. isohexadecanoyl-phosphatidic acid phosphatase, EC 3.1.3.4
   H2O + 1,2-diisohexadecanoyl-sn-glycerol 3-phosphate => Phosphate + H+ + 1,2-Diisohexadecanoyl-sn-glycerol  (cytosol)

55. palmitoyl-1-acylglycerol-3-phosphate O-acyltransferase, EC 2.3.1.51
   Palmitoyl-CoA + 1-hexadecanoyl-sn-glycerol 3-phosphate => CoA + 1,2-dihexadecanoyl-sn-glycerol 3-phosphate  (cytosol)
   Genes: NZ_CP004387_1_8417_7716

Genes: NZ_CP004387_1_8417_7716, NZ_CP004387_1_4122926_4124281, NZ_CP004387_1_2777676_2780045